Path2Models BMID000000142505: Streptomycin biosynthesis
Organism: Brachyspira pilosicoli WesB
6 reactions and 7 genes.
The model assigns no subsystems; reactions are grouped by the KEGG pathway of their KEGG reaction, so a group may be only a fragment of its pathway. Arrows are two-way because the pipeline did not curate directions.

1. ATP:D-glucose 6-phosphotransferase (MNXR2720_i), EC 2.7.1.1, 2.7.1.2
   H(+) + beta-D-glucose 6-phosphate(2-) + ADP <-> ATP + D-glucopyranose  (intracellular)
   Genes: WESB_0579

2. 1D-myo-Inositol 3-phosphate phosphohydrolase (MNXR3546_i), EC 3.1.3.25
   H2O + 1D-myo-inositol 3-phosphate(2-) <-> myo-inositol + phosphate  (intracellular)
   Genes: WESB_1797

3. dTDP-4-dehydro-6-deoxy-D-glucose 3,5-epimerase (MNXR20325_i), EC 5.1.3.13
   dTDP-4-dehydro-6-deoxy-L-mannose(2-) <-> dTDP-4-dehydro-6-deoxy-alpha-D-glucose  (intracellular)
   Genes: WESB_0130 or WESB_0131

4. dTDPglucose 4,6-hydro-lyase (MNXR5009_i), EC 4.2.1.46
   H2O + dTDP-4-dehydro-6-deoxy-alpha-D-glucose <-> dTDP-alpha-D-glucose  (intracellular)
   Genes: WESB_2572

5. dTTP:alpha-D-glucose-1-phosphate thymidylyltransferase (MNXR31449_i), EC 2.7.7.24, 2.7.7.33
   H(+) + diphosphate(3-) + dTDP-alpha-D-glucose <-> H(+) + dTTP(3-) + alpha-D-glucose 1-phosphate(2-)  (intracellular)
   Genes: WESB_0523

6. alpha-D-Glucose 1-phosphate 1,6-phosphomutase (MNXR53829_i), EC 5.4.2.2, 5.4.2.5
   beta-D-glucose 6-phosphate(2-) <-> alpha-D-glucose 1-phosphate(2-)  (intracellular)
   Genes: WESB_2585

Genes: WESB_0579, WESB_1797, WESB_0130, WESB_0131, WESB_2572, WESB_0523, WESB_2585